One subsystem of blankName (saracardoso/Metabolic_Models), a genome-scale metabolic model of Homo sapiens: 21 reactions and 474 genes.

1. MAR08643, EC 3.1.1.1, 3.1.1.84, 3.1.1.56
   cocaine + H2O → benzoate + ecgonine-methyl ester + H+  (cytosol)
   Genes: CES5A or CES3 or CES2 or CES1 Closed in the default model.

2. MAR08645, EC 3.1.1.84
   cocaine + H2O → benzoate + ecgonine-methyl ester + H+  (endoplasmic reticulum)
   Genes: CES2

3. MAR09465, EC 3.2.1.10
   H2O + isomaltose → 2 glucose  (extracellular)
   Genes: SI
   Evidence: PMID 17194452 Closed in the default model.

4. MAR09474, EC 2.1.1.6
   hippurate + SAM → H+ + O-methylhippurate + SAH  (cytosol)
   Genes: COMT or LRRC51 or TOMT
   Evidence: PMID 4436409

5. MAR09483, EC 3.4.21.59
   2 H2O + kinetensin → kinetensin 1-3 + kinetensin 4-8 + leucine  (extracellular)
   Genes: TPSD1 or TPSAB1 or TPSB2
   Evidence: PMID 1800960 Closed in the default model.

6. MAR09801, EC 2.7.1.81
   GTP + L-hydroxylysine ⇌ GDP + 5-Phosphonooxy-L-lysine  (cytosol)
   Genes: HYKK

7. MAR09807, EC 4.2.3.134
   H2O + 5-Phosphonooxy-L-lysine → 2-aminoadipate 6-semialdehyde + H+ + NH3 + Pi  (cytosol)
   Genes: PHYKPL

8. MAR09556, EC 3.2.1.23
   H2O + lactose-6-phosphate → lactose + Pi  (extracellular)
   Genes: LCT and GLB1L and GLB1 and TMPPE
   Evidence: PMID 3109378 Closed in the default model.

9. MAR09561
   H2O + retinyl palmitate → H+ + palmitate + retinol  (extracellular)
   Genes: CLPS
   Evidence: PMID 10769148, 8017323

10. MAR09571, EC 2.3.2.2
   gamma-glutamyl-beta-cyanoalanine + H2O → glutamate + H+ + L-3-cyanoalanine  (extracellular)
   Genes: GGT5 or GGT1 or GGTLC2 or GGT7 or GGT2P or GGT6 or GGTLC3
   Evidence: PMID 1968061 Closed in the default model.

11. MAR09572, EC 2.3.2.2
   glutamate + 2 H+ + L-3-cyanoalanine → CO2 + gamma-glutamyl-3-aminopropiononitrile + H2O  (extracellular)
   Genes: GGT5 or GGT1 or GGTLC2 or GGT7 or GGT2P or GGT6 or GGTLC3
   Evidence: PMID 1968061 Closed in the default model.

12. Formation of Alanylalanine, EC 6.3.2.4
   ATP + 2 D-alanine → ADP + H+ + Pi + D-alanyl-D-alanine  (cytosol) Closed in the default model.

13. Hydrolysis of Alanylalanine
   H2O + D-alanyl-D-alanine → 2 alanine  (cytosol)
   Genes: CNDP2 or CNDP1
   Evidence: PMID 6993048, 4652039, 4919261, 20178671, 12473676 Closed in the default model.

14. MAR09488, EC 2.7.11.19
   2 [phosphorylase B] + 4 ATP → [phosphorylase A] + 4 ADP  (cytosol)
   Genes: (PHKA1 and PHKB and PHKG1) or PHKA2 or CALM2 or PHKG2 or CALM3 or CALM1

15. MAR09489, EC 3.1.3.17
   [phosphorylase A] + 4 H2O → 2 [phosphorylase B] + 4 H+ + 4 Pi  (cytosol)

16. MAR09493, EC 2.7.11.18
   MAM00190c + ATP → [myosin light chain]-phosphate + ADP  (cytosol)
   Genes: MYLK or MYLK2 or OBSL1 or MYLK3 or MYLK4 Closed in the default model.

17. MAR09494, EC 3.1.3.53
   [myosin light chain]-phosphate + H2O → MAM00190c + H+ + Pi  (cytosol) Closed in the default model.

18. MAR09516, EC 3.1.3.43
   [pyruvate dehydrogenase (acetyl transferring)]-phosphate + H2O → [pyruvate dehydrogenase (acetyl transferring)] + Pi  (cytosol)
   Genes: PDP1 or PDP2 Closed in the default model.

19. MAR09517, EC 2.7.11.2
   [pyruvate dehydrogenase (acetyl transferring)] + ATP → [pyruvate dehydrogenase (acetyl transferring)]-phosphate + ADP + H+  (cytosol)
   Genes: PDK4 or PDK2 or PDK3 or PDK1 Closed in the default model.

20. MAR09577, EC 2.7.11.1, 2.7.11.8, 2.7.11.9, 2.7.11.10, 2.7.11.11, 2.7.11.12, 2.7.11.13, 2.7.11.17, 2.7.11.21, 2.7.11.22, 2.7.11.24, 2.7.11.25, 2.7.11.30, 2.7.12.1, 2.7.12.2
   [protein] + ATP → ADP + phosphoprotein  (cytosol)
   Genes: (TGFBR1 and TGFBR2) or (IKBKB and CHUK) or (TRPM7 and TRPM6) or (CSNK2A2 and CSNK2A1) or (CDK8 and CDK19) or (RAF1 and BRAF) or CAMKK1 or PRKAR2B or MAP3K14 or MAP3K9 or CDKL3 or MARK4 or CDKL5 or CAMK1G or CDK11A or DYRK4 or MAP4K3 or MAP4K5 or CLK1 or PRKCH or VRK2 or MAP2K3 or DAPK2 or TRIO or MAPK9 or EIF2AK2 or CDK14 or CAMK2B or RIOK2 or CDK17 or WNK1 or HIPK2 or PKN2 or MAP2K4 or SLK or PRKCQ or CDK13 or PRKCZ or ROCK1 or MAST4 or MAPK6 or TESK2 or CSNK2A2 or CAMK2A or MAP4K4 or RPS6KA2 or MYO3B or PRKACA or RPS6KA6 or SPEG or MARK2 or STK10 or MAP3K13 or NUAK1 or MARK3 or MAP2K7 or PAK3 or ARAF or MKNK1 or MOK or STK17B or ULK2 or MAP3K4 or MAST2 or EIF2AK1 or NLK or AURKA or MAPKAPK5 or IRAK3 or MAP3K20 or MAP3K1 or MYO3A or SRPK1 or CDC7 or MAST3 or MKNK2 or MAPK1 or CDKL1 or VRK1 or RPS6KA5 or SGK2 or STK4 or CSNK2A1 or PAK5 or RIOK3 or PIM2 or CDK16 or STK24 or MAPK3 or SGK3 or RIPK2 or STK3 or MAP4K1 or DMPK or VRK3 or AURKC or DYRK1B or AKT2 or PRKD2 or MAST1 or CDK6 or PRKAG2 or LIMK1 or TESK1 or MAPK8 or BMPR1A or MAP3K8 or RPS6KB1 or PRKAR1A or MAP2K6 or MAPK10 or HIPK3 or CAMKK2 or MAK or MAPK14 or STK38 or CILK1 or PRP4K or TTK or CERT1 or CLK4 or CSNK1A1 or PRKAR2A or NEK11 or MAPKAPK3 or ACVR2B or NEK4 or ACVR1 or STK16 or PASK or STK25 or PRKD3 or AAK1 or MARK1 or AKT3 or CDK18 or NEK2 or RPS6KA1 or STK11 or SGK1 or NEK6 or NEK9 or MASTL or ACVR2A or CIT or PKN1 or CDK2 or ACVR1C or RIOK1 or GTF2F1 or STK35 or WNK4 or PRKCG or MAP2K2 or DYRK2 or PKMYT1 or EIF2AK4 or RIPK3 or PRKCSH or STK33 or PAK4 or MAP3K10 or PNCK or LATS1 or PRKAB2 or PRKAA1 or DSTYK or DCLK1 or CSNK1G2 or CDK7 or IRAK2 or CAMK1 or ROCK2 or ERN2 or STK26 or TAOK3 or SRPK2 or MAP3K7 or AMHR2 or CDK4 or ACVR1B or NEK3 or RPS6KC1 or CDK9 or PIM1 or RIPK1 or NEK1 or MAP2K5 or PAK6 or CDK15 or PRKG2 or BMPR1B or BMP2K or CDKL2 or ACVRL1 or MAP3K12 or TSSK4 or ULK3 or PDPK1 or MINK1 or CSNK1D or MAPK4 or HUNK or AKT1 or PLK4 or MAP3K6 or PRKACB or DYRK3 or MAP3K21 or CDC42BPA or CAMK2D or PLK2 or MYLK4 or TLK2 or CASK or TAF1 or PSKH2 or CAMK2G or PAK1 or ATM or CHEK1 or TAOK2 or LATS2 or CSNK1G3 or NEK7 or UHMK1 or CAMK4 or STK32B or PRKCA or LRRK1 or TNIK or TTN or CDK20 or MAPK13 or BUB1B or SMG1 or DYRK1A or PINK1 or PSKH1 or KALRN or PKN3 or BRSK1 or TAOK1 or SIK3 or NEK8 or RPS6KA4 or PRKAA2 or TSSK3 or MAPKAPK2 or HIPK1 or STK36 or NUAK2 or PRKCI or SNRK or PRKCD or STK17A or CDK5 or FASTK or PRKACG or WNK2 or MELK or STK32C or ILK or WEE1 or MAPK7 or PRKCB or PLK1 or CDK12 or DAPK3 or ULK4 or MAP4K2 or PBK or MLKL or MAP2K1 or CSNK1G1 or STK32A or BUB1 or MAP3K2 or SIK2 or CDK1 or DCLK2 or PRKCE or CDC42BPG or EIF2AK3 or TP53RK or MOS or OXSR1 or MAP3K11 or PLK3 or BRSK2 or ATR or RPS6KB2 or CLK2 or ULK1 or RPS6KA3 or TSSK6 or ERN1 or GAK or AURKB or CLK3 or CSNK1A1L or PAK2 or MAP3K15 or MAPK15 or LMTK1 or LIMK2 or CAMK1D or RIPK4 or TBK1 or CHEK2 or PRKX or IRAK1 or PRKD1 or SRPK3 or CDK10 or MAPK11 or PRKG1 or BCR or MAPK12 or PRKAR1B or SBK1 or LRRK2 or STK31 or PIK3R4 or WNK3 or DAPK1 or NEK5 or MAP3K5 or IRAK4 or PIM3 or TLK1 or STK39 or CDC42BPB or MAP3K3 or BMPR2 or WHR1 or CSNK2B or CDKL4 or TSSK2 or STK38L or TSSK1B or CSNK1E or WEE2 or CDK11B or CDK3 or PRKDC or IKBKE Closed in the default model.

21. MAR09578, EC 3.1.3.16
   H2O + phosphoprotein → [protein] + H+ + Pi  (cytosol)
   Genes: (PPP3CA and PPP3R1) or (PPP2R1A and PPP2CA) or (PPP2CB and PPP2R1A and PPP2R2A) or PPP5C or PHLPP2 or CTDP1 or PPP2R3A or PPP2R2C or DUSP13B or DUSP12 or PHLPP1 or SSH1 or PPEF1 or PPM1F or CDKN3 or PPM1A or PPP3CB or DUSP3 or PTPMT1 or DUSP16 or EPM2A or DUSP22 or PPM1G or PPP6C or PPP1R3C or DUSP1 or DUSP4 or PPP3CC or RPAP2 or STYXL1 or DUSP9 or PPP1R1B or ILKAP or DUSP26 or PPP1R1A or PPP2R1B or PPM1B or DUSP5 or DUSP6 or SSH2 or DUSP10 or DUSP11 or CTDSP1 or CTDSPL or DUSP15 or PPP4C or PPP1R3A or PPEF2 or PPP2R2B or DUSP2 or DUSP23 or SSU72 or DUSP19 or PPM1K or DUSP7 or PPM1M or UBLCP1 or DUSP18 or PPP2R3B or PPM1D or PPP1CA or SSH3 or PPM1E or CTDSP2 or PPP1R2 or DUSP8 or PPP1CC or PPP3R2 or DUSP28 or DUSP29 or DUSP21 or STYXL2 or PPP1CB or PGAM5 or DUSP14 Closed in the default model.

Subsystem: Isolated